One subsystem of Pseudomonas putida KT2440 (brsynth/rptools), a genome-scale metabolic model of Pseudomonas putida KT2440: 11 reactions and 11 genes.

reaction | equation | compartment | EC | gene rule | PMID
R1D0E6BA2 | H(+) + pyruvate + D-glyceraldehyde 3-phosphate -> CO2 + 1-deoxy-D-xylulose 5-phosphate | cytoplasm | 2.2.1.7 | DXS_PSEPK | -
R44EABFA5 | H(+) + NADPH + 1-deoxy-D-xylulose 5-phosphate -> 2-C-methyl-D-erythritol 4-phosphate + NADP(+) | cytoplasm | 1.1.1.267 | DXR_PSEPK | -
RA5E05149 | H(+) + 2-C-methyl-D-erythritol 4-phosphate + CTP -> diphosphate + 4-CDP-2-C-methyl-D-erythritol | cytoplasm | 2.7.7.60 | ISPD_PSEPK | -
R6DC5ED65 | 4-CDP-2-C-methyl-D-erythritol + ATP -> H(+) + 4-CDP-2-C-methyl-D-erythritol 2-phosphate + ADP | cytoplasm | 2.7.1.148 | ISPE_PSEPK | -
R870CDBC7 | 4-CDP-2-C-methyl-D-erythritol 2-phosphate -> 2-C-methyl-D-erythritol 2,4-cyclic diphosphate + CMP | cytoplasm | 4.6.1.12 | ISPF_PSEPK | -
R43732CB3_1 | CoA + acetoacetyl-CoA -> 2 acetyl-CoA | cytoplasm | 2.3.1.9 | FADA_PSEPK or Q88KS4_PSEPK | -
R43732CB3_2 | CoA + acetoacetyl-CoA <-> 2 acetyl-CoA | cytoplasm | 2.3.1.9 | Q88L84_PSEPK | -
R4D22A370 | dimethylallyl diphosphate <-> isopentenyl diphosphate | cytoplasm | 5.3.3.2 | Q88QC9_PSEPK | -
R4E5FD3D5 | (2E)-geranyl diphosphate + isopentenyl diphosphate -> diphosphate + (2E,6E)-farnesyl diphosphate | cytoplasm | 2.5.1.10 | Q88QG6_PSEPK | -
RBCEFD4FC | dimethylallyl diphosphate + isopentenyl diphosphate -> (2E)-geranyl diphosphate + diphosphate | cytoplasm | 2.5.1.1 | Q88QG6_PSEPK | -
R5BA06EDB | H(+) + NADH + (2E)-4-hydroxy-3-methylbut-2-enyl diphosphate -> H2O + NAD(+) + isopentenyl diphosphate | cytoplasm | 1.17.1.2 | ISPH_PSEPK | -

Subsystem: seed:Isoprenoid Biosynthesis/IsopentenylPP to DimethylallylPP